One subsystem of Methanothermobacter_A_sp_ (MetabioinfomicsLab/Sanguineti_2025_code), a genome-scale metabolic model of an organism or community that the file does not name: 25 reactions and 6 genes.

1. UDP-glucose glucophosphohydrolase, EC 3.6.1.8
   H2O + UDP-glucose -> 2 H+ + Glucose-1-phosphate + UMP  (cytosol)
   MetaNetX MNXR105070

2. GTP diphosphohydrolase (diphosphate-forming), EC 3.6.1.8
   H2O + GTP -> 2 H+ + PPi + GMP  (cytosol)
   KEGG R00426; MetaNetX MNXR102052

3. Uridine triphosphate pyrophosphohydrolase, EC 3.6.1.8
   H2O + UTP -> 2 H+ + PPi + UMP  (cytosol)
   KEGG R00662; MetaNetX MNXR102055

4. Inosine 5'-triphosphate pyrophosphohydrolase, EC 3.6.1.8
   H2O + ITP -> 2 H+ + PPi + IMP  (cytosol)
   KEGG R00720; MetaNetX MNXR102056

5. L-Leucine:2-oxoglutarate aminotransferase, EC 2.6.1.42
   2-Oxoglutarate + L-Leucine <-> L-Glutamate + 4MOP  (cytosol)
   Genes: mca_mca_bin_63425_contig_29485_2178_1285 or mca_mca_bin_63425_contig_86160_1306_2970
   KEGG R01090; MetaNetX MNXR96229

6. L-Valine:2-oxoglutarate aminotransferase, EC 2.6.1.42
   2-Oxoglutarate + L-Valine <-> L-Glutamate + 3-Methyl-2-oxobutanoate  (cytosol)
   Genes: mca_mca_bin_63425_contig_29485_2178_1285 or mca_mca_bin_63425_contig_86160_1306_2970
   KEGG R01214; MetaNetX MNXR96230

7. L-Isoleucine:2-oxoglutarate aminotransferase, EC 2.6.1.42
   2-Oxoglutarate + L-Isoleucine <-> L-Glutamate + 3MOP  (cytosol)
   Genes: mca_mca_bin_63425_contig_29485_2178_1285 or mca_mca_bin_63425_contig_86160_1306_2970
   KEGG R02199; MetaNetX MNXR96228

8. (R)-2,3-Dihydroxy-3-methylbutanoate:NADP+ oxidoreductase (isomerizing), EC 1.1.1.86, 1.1.1.89
   NADP + (2R)-2,3-dihydroxy-3-methylbutanoate <-> H+ + NADPH + (2S)-2-hydroxy-2-methyl-3-oxobutanoate  (cytosol)
   Genes: mca_mca_bin_63425_contig_24550_1940_1026

9. (S)-2-Acetolactate pyruvate-lyase (carboxylating), EC 2.2.1.6, 4.1.3.18
   TPP + (2S)-2-hydroxy-2-methyl-3-oxobutanoate <-> Pyruvate + 2-Hydroxyethyl-ThPP  (cytosol)
   Genes: mca_mca_bin_63425_contig_133388_1991_420 or mca_mca_bin_63425_contig_167499_1634_54

10. pyruvate:pyruvate acetaldehydetransferase (decarboxylating), EC 2.2.1.6, 4.1.3.18
   2 Pyruvate + H+ -> CO2 + ALCTT  (cytosol)
   Genes: mca_mca_bin_63425_contig_133388_1991_420 or mca_mca_bin_63425_contig_167499_1634_54
   KEGG R00006; MetaNetX MNXR106335

11. 2-Acetolactate pyruvate-lyase (carboxylating), EC 2.2.1.6, 4.1.3.18
   ALCTT + TPP <-> Pyruvate + 2-Hydroxyethyl-ThPP  (cytosol)
   Genes: mca_mca_bin_63425_contig_133388_1991_420 or mca_mca_bin_63425_contig_167499_1634_54
   KEGG R03050; MetaNetX MNXR107912

12. pyruvate:thiamin diphosphate acetaldehydetransferase (decarboxylating), EC 2.2.1.6, 4.1.3.18
   Pyruvate + H+ + TPP -> CO2 + 2-Hydroxyethyl-ThPP  (cytosol)
   Genes: mca_mca_bin_63425_contig_133388_1991_420 or mca_mca_bin_63425_contig_167499_1634_54
   KEGG R00014; MetaNetX MNXR102428

13. (S)-2-Aceto-2-hydroxybutanoate pyruvate-lyase (carboxylating), EC 2.2.1.6, 4.1.3.18
   2-Hydroxyethyl-ThPP + 2-Oxobutyrate <-> TPP + 2-Aceto-2-hydroxybutanoate  (cytosol)
   Genes: mca_mca_bin_63425_contig_133388_1991_420 or mca_mca_bin_63425_contig_167499_1634_54

14. (S)-2-Aceto-2-hydroxybutanoate:NADP+ oxidoreductase (isomerizing), EC 1.1.1.86, 1.1.1.89
   2-Aceto-2-hydroxybutanoate <-> (R)-3-Hydroxy-3-methyl-2-oxopentanoate  (cytosol)
   Genes: mca_mca_bin_63425_contig_24550_1940_1026

15. (R)-2,3-Dihydroxy-3-methylpentanoate:NADP+ oxidoreductase (isomerizing), EC 1.1.1.86, 1.1.1.89
   NADP + 2,3-Dihydroxy-3-methylvalerate <-> H+ + NADPH + (R)-3-Hydroxy-3-methyl-2-oxopentanoate  (cytosol)
   Genes: mca_mca_bin_63425_contig_24550_1940_1026

16. ketol-acid reductoisomerase (2-Acetolactate), EC 1.1.1.86, 1.1.1.89
   H+ + NADPH + 2-Aceto-2-hydroxybutanoate <-> NADP + 2,3-Dihydroxy-3-methylvalerate  (cytosol)
   Genes: mca_mca_bin_63425_contig_24550_1940_1026

17. (R)-2,3-Dihydroxy-3-methylpentanoate hydro-lyase, EC 4.2.1.9
   2,3-Dihydroxy-3-methylvalerate -> H2O + 3MOP  (cytosol)
   Genes: mca_mca_bin_63425_contig_142037_5189_3591

18. dihydroxy-acid dehydratase (2,3-dihydroxy-3-methylpentanoate), EC 4.2.1.9
   2,3-Dihydroxy-3-methylvalerate -> H2O + (R)-2-Oxo-3-methylpentanoate  (cytosol)
   Genes: mca_mca_bin_63425_contig_142037_5189_3591

19. pyruvate:2-oxobutanoate acetaldehydetransferase (decarboxylating), EC 2.2.1.6, 4.1.3.18
   Pyruvate + H+ + 2-Oxobutyrate -> CO2 + 2-Aceto-2-hydroxybutanoate  (cytosol)
   Genes: mca_mca_bin_63425_contig_133388_1991_420 or mca_mca_bin_63425_contig_167499_1634_54

20. pyruvate:pyruvate acetaldehydetransferase (decarboxylating), EC 2.2.1.6, 4.1.3.18
   2 Pyruvate + H+ -> CO2 + (2S)-2-hydroxy-2-methyl-3-oxobutanoate  (cytosol)
   Genes: mca_mca_bin_63425_contig_133388_1991_420 or mca_mca_bin_63425_contig_167499_1634_54

21. (S)-2-Acetolactate methylmutase, EC 1.1.1.86, 1.1.1.89
   (2S)-2-hydroxy-2-methyl-3-oxobutanoate <-> 2-Oxo-3-hydroxyisovalerate  (cytosol)
   Genes: mca_mca_bin_63425_contig_24550_1940_1026

22. (R)-2,3-Dihydroxy-3-methylbutanoate:NADP+ oxidoreductase (isomerizing), EC 1.1.1.86, 1.1.1.89
   NADP + 2,3-Dihydroxy-isovalerate <-> H+ + NADPH + 2-Oxo-3-hydroxyisovalerate  (cytosol)
   Genes: mca_mca_bin_63425_contig_24550_1940_1026

23. 2,3-Dihydroxy-3-methylbutanoate:NADP+ oxidoreductase (isomerizing), EC 1.1.1.86, 1.1.1.89
   ALCTT + H+ + NADPH -> NADP + 2,3-Dihydroxy-isovalerate  (cytosol)
   Genes: mca_mca_bin_63425_contig_24550_1940_1026
   KEGG R03051; MetaNetX MNXR107913

24. 2,3-Dihydroxy-3-methylbutanoate hydro-lyase, EC 4.2.1.9
   2,3-Dihydroxy-isovalerate -> H2O + 3-Methyl-2-oxobutanoate  (cytosol)
   Genes: mca_mca_bin_63425_contig_142037_5189_3591
   KEGG R01209; MetaNetX MNXR106867

25. (R)-2,3-Dihydroxy-3-methylbutanoate hydro-lyase, EC 4.2.1.9
   (2R)-2,3-dihydroxy-3-methylbutanoate -> H2O + 3-Methyl-2-oxobutanoate  (cytosol)
   Genes: mca_mca_bin_63425_contig_142037_5189_3591

Genes: mca_mca_bin_63425_contig_133388_1991_420, mca_mca_bin_63425_contig_167499_1634_54, mca_mca_bin_63425_contig_29485_2178_1285, mca_mca_bin_63425_contig_86160_1306_2970, mca_mca_bin_63425_contig_142037_5189_3591, mca_mca_bin_63425_contig_24550_1940_1026

Subsystem: map00770